Pathway: Valine, leucine and isoleucine degradation - Stenotrophomonas maltophilia D457
KEGG pathway smz00280
Organism: Stenotrophomonas maltophilia D457 (Prokaryotes > Bacteria > other Gammaproteobacteria > Stenotrophomonas)
Genes are placed on KEGG's reference pathway by orthology. The organism may not use every step.
Class: Metabolism > Amino acid metabolism

## Leucine degradation, leucine => acetoacetate + acetyl-CoA (module M00036, complete in this genome)
1. L-Leucine <=> 4-Methyl-2-oxopentanoate. L-Leucine + 2-Oxoglutarate <=> 4-Methyl-2-oxopentanoate + L-Glutamate (R01090, EC 2.6.1.42). Catalysed by branched-chain amino acid aminotransferase: ilvE (SMD_0740).
2. 4-Methyl-2-oxopentanoate + Enzyme N6-(lipoyl)lysine => [Dihydrolipoyllysine-residue (2-methylpropanoyl)transferase] S-(3-methylbutanoyl)dihydrolipoyllysine. 4-Methyl-2-oxopentanoate + Thiamin diphosphate <=> 3-Methyl-1-hydroxybutyl-ThPP + CO2 (R07601, EC 1.2.4.4). Catalysed by 2-oxoisovalerate dehydrogenase E1 component subunit alpha: pdhA (SMD_3930); 2-oxoisovalerate dehydrogenase E1 component subunit beta: pdhB (SMD_3931); 2-oxoisovalerate dehydrogenase E1 component: SMD_2785. Then: 3-Methyl-1-hydroxybutyl-ThPP + Enzyme N6-(lipoyl)lysine <=> [Dihydrolipoyllysine-residue (2-methylpropanoyl)transferase] S-(3-methylbutanoyl)dihydrolipoyllysine + Thiamin diphosphate (R07602, EC 1.2.4.4). Catalysed by 2-oxoisovalerate dehydrogenase E1 component subunit alpha: pdhA; 2-oxoisovalerate dehydrogenase E1 component subunit beta: pdhB; 2-oxoisovalerate dehydrogenase E1 component: SMD_2785.
3. [Dihydrolipoyllysine-residue (2-methylpropanoyl)transferase] S-(3-methylbutanoyl)dihydrolipoyllysine => 3-Methylbutanoyl-CoA + Enzyme N6-(dihydrolipoyl)lysine. 3-Methylbutanoyl-CoA + Enzyme N6-(dihydrolipoyl)lysine <=> CoA + [Dihydrolipoyllysine-residue (2-methylpropanoyl)transferase] S-(3-methylbutanoyl)dihydrolipoyllysine (R04097, EC 2.3.1.168). Catalysed by 2-oxoisovalerate dehydrogenase E2 component (dihydrolipoyl transacylase): SMD_3933.
4. Enzyme N6-(dihydrolipoyl)lysine => Enzyme N6-(lipoyl)lysine. Enzyme N6-(dihydrolipoyl)lysine + NAD+ <=> Enzyme N6-(lipoyl)lysine + NADH + H+ (R07618, EC 1.8.1.4). Catalysed by dihydrolipoyl dehydrogenase: odhL (SMD_2776), lpdA (SMD_3708).
5. From the product of step 3: 3-Methylbutanoyl-CoA => 3-Methylcrotonyl-CoA. 3-Methylbutanoyl-CoA + FAD <=> 3-Methylcrotonyl-CoA + FADH2 (R04095, EC 1.3.8.4). Catalysed by isovaleryl-CoA dehydrogenase: ivd (SMD_0207).
6. 3-Methylcrotonyl-CoA => 3-Methylglutaconyl-CoA. ATP + 3-Methylcrotonyl-CoA + HCO3- <=> ADP + Orthophosphate + 3-Methylglutaconyl-CoA (R04138, EC 6.4.1.4). Catalysed by 3-methylcrotonyl-CoA carboxylase alpha subunit: SMD_0205; 3-methylcrotonyl-CoA carboxylase beta subunit: SMD_0206.
7. 3-Methylglutaconyl-CoA <=> (S)-3-Hydroxy-3-methylglutaryl-CoA. (S)-3-Hydroxy-3-methylglutaryl-CoA <=> 3-Methylglutaconyl-CoA + H2O (R02085, EC 4.2.1.18). Catalysed by methylglutaconyl-CoA hydratase: SMD_1990.
8. (S)-3-Hydroxy-3-methylglutaryl-CoA => Acetoacetate. (S)-3-Hydroxy-3-methylglutaryl-CoA <=> Acetyl-CoA + Acetoacetate (R01360, EC 4.1.3.4). Catalysed by hydroxymethylglutaryl-CoA lyase: hmgcL (SMD_1988).

## Further reactions
  L-Leucine <=> 4-Methyl-2-oxopentanoate. L-Leucine + H2O + NAD+ <=> 4-Methyl-2-oxopentanoate + Ammonia + NADH + H+ (R01088, EC 1.4.1.9). Catalysed by leucine dehydrogenase: vdh (SMD_3104).
  3-Methyl-2-oxobutanoic acid + Thiamin diphosphate => 2-Methyl-1-hydroxypropyl-ThPP. 3-Methyl-2-oxobutanoic acid + Thiamin diphosphate <=> 2-Methyl-1-hydroxypropyl-ThPP + CO2 (R07599, EC 1.2.4.4). Catalysed by 2-oxoisovalerate dehydrogenase E1 component subunit alpha: pdhA; 2-oxoisovalerate dehydrogenase E1 component subunit beta: pdhB; 2-oxoisovalerate dehydrogenase E1 component: SMD_2785.
  2-Methyl-1-hydroxypropyl-ThPP + Enzyme N6-(lipoyl)lysine <=> [Dihydrolipoyllysine-residue (2-methylpropanoyl)transferase] S-(2-methylpropanoyl)dihydrolipoyllysine + Thiamin diphosphate (R07600, EC 1.2.4.4). Catalysed by 2-oxoisovalerate dehydrogenase E1 component subunit alpha: pdhA; 2-oxoisovalerate dehydrogenase E1 component subunit beta: pdhB; 2-oxoisovalerate dehydrogenase E1 component: SMD_2785.
  (S)-3-Methyl-2-oxopentanoic acid + Thiamin diphosphate => 2-Methyl-1-hydroxybutyl-ThPP. (S)-3-Methyl-2-oxopentanoic acid + Thiamin diphosphate <=> 2-Methyl-1-hydroxybutyl-ThPP + CO2 (R07603, EC 1.2.4.4). Catalysed by 2-oxoisovalerate dehydrogenase E1 component subunit alpha: pdhA; 2-oxoisovalerate dehydrogenase E1 component subunit beta: pdhB; 2-oxoisovalerate dehydrogenase E1 component: SMD_2785.
  Enzyme N6-(lipoyl)lysine + 2-Methyl-1-hydroxybutyl-ThPP => [Dihydrolipoyllysine-residue (2-methylpropanoyl)transferase] S-(2-methylbutanoyl)dihydrolipoyllysine + Thiamin diphosphate. 2-Methyl-1-hydroxybutyl-ThPP + Enzyme N6-(lipoyl)lysine <=> [Dihydrolipoyllysine-residue (2-methylpropanoyl)transferase] S-(2-methylbutanoyl)dihydrolipoyllysine + Thiamin diphosphate (R07604, EC 1.2.4.4). Catalysed by 2-oxoisovalerate dehydrogenase E1 component subunit alpha: pdhA; 2-oxoisovalerate dehydrogenase E1 component subunit beta: pdhB; 2-oxoisovalerate dehydrogenase E1 component: SMD_2785.
  [Dihydrolipoyllysine-residue (2-methylpropanoyl)transferase] S-(2-methylbutanoyl)dihydrolipoyllysine => (S)-2-Methylbutanoyl-CoA + Enzyme N6-(dihydrolipoyl)lysine. (S)-2-Methylbutanoyl-CoA + Enzyme N6-(dihydrolipoyl)lysine <=> CoA + [Dihydrolipoyllysine-residue (2-methylpropanoyl)transferase] S-(2-methylbutanoyl)dihydrolipoyllysine (R03174, EC 2.3.1.168). Catalysed by 2-oxoisovalerate dehydrogenase E2 component (dihydrolipoyl transacylase): SMD_3933.
  2-Methylbut-2-enoyl-CoA => (2S,3S)-3-Hydroxy-2-methylbutanoyl-CoA. (2S,3S)-3-Hydroxy-2-methylbutanoyl-CoA <=> 2-Methylbut-2-enoyl-CoA + H2O (R04204, EC 4.2.1.17). Catalysed by 3-hydroxyacyl-CoA dehydrogenase / enoyl-CoA hydratase / 3-hydroxybutyryl-CoA epimerase: SMD_3133.
  (2S,3S)-3-Hydroxy-2-methylbutanoyl-CoA <=> 2-Methylacetoacetyl-CoA. (2S,3S)-3-Hydroxy-2-methylbutanoyl-CoA + NAD+ <=> 2-Methylacetoacetyl-CoA + NADH + H+ (R04203, EC 1.1.1.35). Catalysed by 3-hydroxyacyl-CoA dehydrogenase / enoyl-CoA hydratase / 3-hydroxybutyryl-CoA epimerase: SMD_3133.
  2-Methylacetoacetyl-CoA => Propanoyl-CoA + Acetyl-CoA. Propanoyl-CoA + Acetyl-CoA <=> CoA + 2-Methylacetoacetyl-CoA (R00927, EC 2.3.1.16). Catalysed by acetyl-CoA acyltransferase: SMD_1846.
  Acetyl-CoA <=> Acetoacetyl-CoA. 2 Acetyl-CoA <=> CoA + Acetoacetyl-CoA (R00238, EC 2.3.1.16, 2.3.1.9). Catalysed by acetyl-CoA C-acetyltransferase: SMD_0118, SMD_3106; acetyl-CoA acyltransferase: SMD_1846.
  [Dihydrolipoyllysine-residue (2-methylpropanoyl)transferase] S-(2-methylpropanoyl)dihydrolipoyllysine => 2-Methylpropanoyl-CoA + Enzyme N6-(dihydrolipoyl)lysine. 2-Methylpropanoyl-CoA + Enzyme N6-(dihydrolipoyl)lysine <=> CoA + [Dihydrolipoyllysine-residue (2-methylpropanoyl)transferase] S-(2-methylpropanoyl)dihydrolipoyllysine (R02662, EC 2.3.1.168). Catalysed by 2-oxoisovalerate dehydrogenase E2 component (dihydrolipoyl transacylase): SMD_3933.
  2-Methylprop-2-enoyl-CoA => (S)-3-Hydroxyisobutyryl-CoA. 2-Methylprop-2-enoyl-CoA + H2O <=> (S)-3-Hydroxyisobutyryl-CoA (R04224, EC 4.2.1.17). Catalysed by 3-hydroxyacyl-CoA dehydrogenase / enoyl-CoA hydratase / 3-hydroxybutyryl-CoA epimerase: SMD_3133.
  (S)-3-Hydroxyisobutyrate <=> (S)-Methylmalonate semialdehyde. (S)-3-Hydroxyisobutyrate + NAD+ <=> (S)-Methylmalonate semialdehyde + NADH + H+ (R05066, EC 1.1.1.31). Catalysed by 3-hydroxyisobutyrate dehydrogenase: mmsB (SMD_0233).
  3-Methylcrotonyl-CoA <=> 3-Hydroxyisovaleryl-CoA. 3-Hydroxyisovaleryl-CoA <=> 3-Methylcrotonyl-CoA + H2O (R04137, EC 4.2.1.17). Catalysed by 3-hydroxyacyl-CoA dehydrogenase / enoyl-CoA hydratase / 3-hydroxybutyryl-CoA epimerase: SMD_3133.
  Acetoacetate <=> Acetoacetyl-CoA. Succinyl-CoA + Acetoacetate <=> Succinate + Acetoacetyl-CoA (R00410, EC 2.8.3.5). Catalysed by 3-oxoacid CoA-transferase subunit A: lpsI (SMD_0550); 3-oxoacid CoA-transferase subunit B: lpsJ (SMD_0551).
  L-Valine <=> 3-Methyl-2-oxobutanoic acid. L-Valine + 2-Oxoglutarate <=> 3-Methyl-2-oxobutanoic acid + L-Glutamate (R01214, EC 2.6.1.42). Catalysed by branched-chain amino acid aminotransferase: ilvE.
  L-Valine <=> 3-Methyl-2-oxobutanoic acid. L-Valine + H2O + NAD+ <=> 3-Methyl-2-oxobutanoic acid + Ammonia + NADH + H+ (R01434, EC 1.4.1.9). Catalysed by leucine dehydrogenase: vdh.
  2-Methyl-3-oxopropanoate => Propanoyl-CoA. 2-Methyl-3-oxopropanoate + CoA + NAD+ <=> Propanoyl-CoA + CO2 + NADH + H+ (R00922, EC 1.2.1.27). Catalysed by malonate-semialdehyde dehydrogenase (acetylating) / methylmalonate-semialdehyde dehydrogenase: SMD_0229.
  L-Isoleucine <=> (S)-3-Methyl-2-oxopentanoic acid. L-Isoleucine + 2-Oxoglutarate <=> (S)-3-Methyl-2-oxopentanoic acid + L-Glutamate (R02199, EC 2.6.1.42). Catalysed by branched-chain amino acid aminotransferase: ilvE.
  L-3-Aminoisobutanoate <=> (S)-Methylmalonate semialdehyde. L-Alanine + (S)-Methylmalonate semialdehyde <=> Pyruvate + L-3-Aminoisobutanoate (R04187, EC 2.6.1.18). Catalysed by beta-alanine--pyruvate transaminase: aptA (SMD_1401).
  L-3-Aminoisobutanoate <=> (S)-Methylmalonate semialdehyde. L-3-Aminoisobutanoate + 2-Oxoglutarate <=> (S)-Methylmalonate semialdehyde + L-Glutamate (R04188, EC 2.6.1.22). Catalysed by 4-aminobutyrate aminotransferase / (S)-3-amino-2-methylpropionate transaminase / 5-aminovalerate transaminase: dat (SMD_1253).

## Modules complete in this genome
  Leucine degradation, leucine => acetoacetate + acetyl-CoA (M00036)
